One subsystem of Nocardioides sp. T5 (Dengtongchu/Genome-metabolic-model), a genome-scale metabolic model of Nocardioides sp. T5: 12 reactions and 8 genes.
The model file names no subsystems; reactions are grouped by the subsystem or pathway that their identifiers have in BiGG, VMH, KEGG or MetaCyc, so a group may be only a fragment of its pathway.

1. CHOLINE-SULFATASE-RXN, EC 3.1.6.6
   Choline sulfate + H2O → Choline + H+ + Sulfate  (cytosol)

2. Creatinase
   Creatine cytosol + H2O → Sarcosine + Urea  (cytosol)

3. Dimethylglycine dehydrogenase
   N,N-Dimethylglycine + H2O + Nicotinamide adenine dinucleotide ⇌ Formaldehyde + H+ + Nicotinamide adenine dinucleotide - reduced + Sarcosine  (cytosol)
   Genes: XPB94197_1

4. Carnitine 3 dehydrogenase
   L-Carnitine + Nicotinamide adenine dinucleotide → 3 dehydrocarnitine + H+ + Nicotinamide adenine dinucleotide - reduced  (cytosol)

5. 3 oxoacid CoA transferase  Succinyl CoA dehydrocarnitine
   3 dehydrocarnitine + Succinyl-CoA → 3 dehydrocarnitine coenzyme A + Succinate  (cytosol)

6. Glycine betaine CoA C acetyltransferase
   Coenzyme A + 3 dehydrocarnitine coenzyme A ⇌ Acetyl-CoA + Glycine betaine coenzyme A  (cytosol)
   Genes: XPB93988_1 or XPB96162_1

7. Glycine betaine CoA thioesterase
   Glycine betaine coenzyme A + H2O → Coenzyme A + Glycine betaine + H+  (cytosol)
   Genes: XPB95866_1

8. Glycine betaine demethylase
   Glycine betaine + H2O + O2 → N,N-Dimethylglycine + Formaldehyde + Hydrogen peroxide  (cytosol)

9. Creatinine iminohydrolase
   Creatinine + H2O + H+ → N Methylhydantoin + Ammonium  (cytosol)

10. N methylhydantoinase  ATP hydrolysing
   ATP + 2 H2O + N Methylhydantoin → N Carbamoylsarcosine + ADP + 2 H+ + Phosphate  (cytosol)
   Genes: XPB95661_1 and XPB95662_1

11. N carbamoylsarcosine amidohydrolase
   N Carbamoylsarcosine + H2O + 2 H+ → CO2 + Ammonium + Sarcosine  (cytosol)
   Genes: XPB96248_1

12. Putrescine Transaminase  pyruvate
   Putrescine + Pyruvate → 4-Aminobutanal + L-Alanine  (cytosol)
   Genes: XPB95252_1

Subsystem: Alternate Carbon and Nitrogen source, Amines and Polyamines Metabolism